AGORA2 Salmonella enterica subsp enterica serovar Agona str 10 A 05: Butanoate metabolism
Organism: Salmonella enterica subsp enterica serovar Agona str 10 A 05
9 reactions and 10 genes.

1. (S)-3-Hydroxybutanoyl-coa[c] 3-epimerase (3HBCOAE), EC 5.1.2.3
   (S)-3-hydroxybutanoyl-CoA(4-) <-> (R)-3-hydroxybutanoyl-CoA(4-)  (cytosol)
   Genes: (SA10_RS23805 or SA10_RS07600) or (SA10_RS07600 or SA10_RS23805)
   MetaNetX MNXR6494

2. Acetyl-CoA:acetoacetyl-CoA transferase, reversible (ACACCTr), EC 2.8.3.8
   Acetoacetyl-CoA + Acetate <-> Acetoacetate + Acetyl-CoA  (cytosol)
   Genes: SA10_RS12370 and SA10_RS12370
   MetaNetX MNXR340

3. (R)-3-Hydroxybutanoate:NAD+ oxidoreductase (BDH), EC 1.1.1.30
   (R)-3-hydroxybutyrate + NAD+ <-> Acetoacetate + H+ + NADH  (cytosol)
   Genes: SA10_RS08180
   MetaNetX MNXR943

4. Acetyl-CoA:butyrate-CoA transferase, reversible (BUTCTr), EC 2.8.3.8
   Acetate + Butanoyl-CoA <-> Acetyl-CoA + Butyrate  (cytosol)
   Genes: SA10_RS12370 and SA10_RS12370
   MetaNetX MNXR980

5. Glutaconyl-1-CoA carboxy-lyase (GLUTACCOACL)
   Glutaconoyl-CoA <-> crotonoyl-CoA(4-) + CO2  (cytosol)
   Genes: WP_001180858.1

6. acyl-CoA dehydrogenase (butanoyl-CoA) (ACOAD1), EC 1.3.8.1
   crotonoyl-CoA(4-) + H+ + NADH <-> Butanoyl-CoA + NAD+  (cytosol)
   Genes: SA10_RS24615
   MetaNetX MNXR410

7. glutaryl-CoA dehydrogenase (GLUTCOADH2), EC 1.3.8.6
   FAD + glutaryl-CoA(5-) + H+ -> crotonoyl-CoA(4-) + CO2 + FADH2  (cytosol)
   MetaNetX MNXR83034

8. succinate-semialdehyde dehydrogenase (NAD), reversible (SSALxr), EC 1.2.1.16, 1.2.1.24
   H2O + NAD+ + Succinic semialdehyde <-> 2 H+ + NADH + Succinate  (cytosol)
   Genes: (SA10_RS16025 or SA10_RS25990) or WP_000450729.1
   MetaNetX MNXR4909

9. succinate-semialdehyde dehydrogenase (NADP), reversible (SSALyr), EC 1.2.1.16
   H2O + NADP+ + Succinic semialdehyde <-> 2 H+ + NADPH + Succinate  (cytosol)
   Genes: SA10_RS07020
   MetaNetX MNXR4910